A KEGG organism pathway
Organism: Rhizobium sp. ACO-34A (Prokaryotes > Bacteria > Alphaproteobacteria > Rhizobium)
Projected from a reference pathway through KEGG orthologs, so not all of it need apply to this organism.
Only part of this genome's gene assignments is listed here.

[Reactions]
  D-Arabinose 5-phosphate => 3-Deoxy-D-manno-octulosonate 8-phosphate. 3-Deoxy-D-manno-octulosonate 8-phosphate + Orthophosphate <=> Phosphoenolpyruvate + D-Arabinose 5-phosphate + H2O (R03254, EC 2.5.1.55). Catalysed by 2-dehydro-3-deoxyphosphooctonate aldolase (KDO 8-P synthase): ACO34A_10790.
  dTDP-4-oxo-6-deoxy-D-glucose <=> dTDP-4-dehydro-beta-L-rhamnose (R06514, EC 5.1.3.13). Catalysed by dTDP-4-dehydrorhamnose 3,5-epimerase: ACO34A_05035.
  alpha-D-Glucose 6-phosphate => D-Glucose 1-phosphate. D-Glucose 1-phosphate <=> alpha-D-Glucose 6-phosphate (R00959, EC 5.4.2.2). Catalysed by phosphoglucomutase: ACO34A_16980.
  UDP-D-xylose <=> UDP-L-arabinose. UDP-L-arabinose <=> UDP-D-xylose (R01473, EC 5.1.3.5). Catalysed by UDP-arabinose 4-epimerase: ACO34A_04960.
  UDP-N-acetyl-alpha-D-glucosamine <=> UDP-N-acetyl-D-mannosamine (R00420, EC 5.1.3.14). Catalysed by UDP-N-acetylglucosamine 2-epimerase (non-hydrolysing): ACO34A_05080.
  D-Glucose 1-phosphate => ADP-glucose. ATP + D-Glucose 1-phosphate <=> Diphosphate + ADP-glucose (R00948, EC 2.7.7.27). Catalysed by glucose-1-phosphate adenylyltransferase: ACO34A_16970.

This pathway is Biosynthesis of nucleotide sugars - Rhizobium sp. ACO-34A.
KEGG pathway rhia01250
Class: Pathway map

[Modules complete in this genome]
  UDP-Glc biosynthesis, Glc => UDP-Glc (M00549)
  dTDP-L-Rha biosynthesis, Glc-1P => dTDP-L-Rha (M00793)
  UDP-Xyl/L-Ara biosynthesis, UDP-Glc => UDP-Xyl => UDP-L-Ala (M00997)
